Lipids in Bacillus subtilis subsp. subtilis str. 168
Subsystem of coh2_transposed_filled_constrained (YahyaFarooqi/AntiGEM), a genome-scale metabolic model of Bacillus subtilis subsp. subtilis str. 168. It holds 28 reactions and 21 genes.
The model file names no subsystems; reactions are grouped by the subsystem or pathway that their identifiers have in BiGG, VMH, KEGG or MetaCyc, so a group may be only a fragment of its pathway.

1. 3 hydroxyacyl CoA dehydrogenase  acetoacetyl CoA, EC 1.1.1.35
   Acetoacetyl-CoA + H+ + Nicotinamide adenine dinucleotide - reduced => S 3 Hydroxybutyryl CoA + Nicotinamide adenine dinucleotide  (cytosol)
   Genes: fadN [BSU32840] or mmgB [BSU24160]

2. 3 hydroxyacyl CoA dehydratase  3 hydroxybutanoyl CoA, EC 4.2.1.150, 4.2.1.17, 4.2.1.55
   S 3 Hydroxybutyryl CoA => Crotonoyl-CoA + H2O  (cytosol)
   Genes: ldeF [BSU18220] or fadB [BSU28540]

3. Enoyl CoA hydratase  bacterial, EC 4.2.1.17
   2-Methylprop-2-enoyl-CoA + H2O + H+ <=> S 3 Hydroxyisobutyryl CoA  (cytosol)
   Genes: ldeF [BSU18220] or fadB [BSU28540]

4. 3 hydroxyacyl CoA dehydratase  3 hydroxydodecanoyl CoA, EC 4.2.1.17, 4.2.1.74
   (S)-3-Hydroxydodecanoyl-CoA => H2O + Trans Dodec 2 enoyl CoA  (cytosol)
   Genes: fadB [BSU28540] or ldeF [BSU18220]

5. Acyl CoA dehydrogenase  dodecanoyl CoA
   H+ + Nicotinamide adenine dinucleotide - reduced + Trans Dodec 2 enoyl CoA => Dodecanoyl CoA n C120CoA + Nicotinamide adenine dinucleotide  (cytosol)
   Genes: mmgC [BSU24150] or acdA [BSU37170]

6. Acetyl CoA C acyltransferase  dodecanoyl CoA
   Acetyl-CoA + Dodecanoyl CoA n C120CoA => 3-Oxotetradecanoyl-CoA + Coenzyme A  (cytosol)
   Genes: fadA [BSU32830]

7. Fatty acid  CoA ligase  Iso C140
   ATP + Coenzyme A + Fatty acid (Iso-C14:0) => AMP + Iso C140 CoA + Diphosphate  (cytosol)
   Genes: ldeI [BSU18250] or yhfT [BSU10360] or lcfA [BSU28560] or lcfB [BSU10270]

8. 1 acylglycerol 3 phosphate O acyltransferase
   0.01 1 Acyl sn glycerol 3 phsophate + 0.07 Iso C170 CoA + 0.17 Anteiso C170 CoA + 0.01 Iso C140 CoA + 0.2 Iso C150 CoA + 0.34 Anteiso C150 CoA + 0.05 Iso C160 CoA + 0.1 Palmitoyl-CoA (n-C16:0CoA) + 0.03 Stearyl CoA n C180CoA + 0.03 Tetradecanoyl-CoA (n-C14:0CoA) => 0.01 1 2 diacyl sn glycerol 3 phosphate + Coenzyme A  (cytosol)
   Genes: plsC [BSU09540]

9. Phosphatidic acid phosphatase
   0.01 1 2 diacyl sn glycerol 3 phosphate + H2O => 0.01 1 2 diacylglycerol + Phosphate  (cytosol)

10. UDP glucosyltransferase  monoglucosyl
   0.01 1 2 diacylglycerol + UDPglucose => H+ + 0.01 Monoglucosyl 1 2 diacylglycerol + UDP  (cytosol)
   Genes: ugtP [BSU21920]

11. UDP glucosyltransferase  triglucosyl
   0.01 1 2 diacylglycerol + 3 UDPglucose => 3 H+ + 0.01 Triglucosyl 1 2 diacylglycerol + 3 UDP  (cytosol)
   Genes: ugtP [BSU21920]

12. UDP glucosyltransferase  diglucosyl
   0.01 1 2 diacylglycerol + 2 UDPglucose => 0.01 Diglucosyl 1 2 diacylglycerol + 2 H+ + 2 UDP  (cytosol)
   Genes: ugtP [BSU21920]

13. Phosphatidate cytidylyltransferase
   0.01 1 2 diacyl sn glycerol 3 phosphate + CTP + H+ => 0.01 CDPdiacylglycerol B subtilis + Diphosphate  (cytosol)
   Genes: cdsA [BSU16540]

14. CDPdiacylglycerolsn glycerol 3 phosphate 3 phosphatidyltransferase
   0.01 CDPdiacylglycerol B subtilis + Glycerol 3-phosphate => CMP + H+ + 0.01 Phosphatidylglycerophosphate B subtilis  (cytosol)
   Genes: pgsA [BSU16920]

15. Phosphatidylglycerophosphate phosphohydrolase
   H2O + 0.01 Phosphatidylglycerophosphate B subtilis => 0.01 Phosphatidylglycerol B subtils + Phosphate  (cytosol)

16. Cardiolipin synthase
   0.02 Phosphatidylglycerol B subtils => 0.01 Cardiolipin B subtilis + Glycerol  (cytosol)
   Genes: clsB [BSU37190] or clsC [BSU37240] or clsA [BSU36590]

17. Lysylphosphatidylglycerol synthesis
   ATP + L-Lysine + 0.01 Phosphatidylglycerol B subtils => AMP + H+ + 0.01 Lysylphophatidylglycerol + Diphosphate  (cytosol)
   Genes: BG12900

18. CDPdiacylglycerol serine O phosphatidyltransferase
   0.01 CDPdiacylglycerol B subtilis + L-Serine => CMP + H+ + 0.01 Phosphatidylserine B subtilis  (cytosol)
   Genes: pssA [BSU02270]

19. Phosphatidylserine decarboxylase
   0.01 Phosphatidylserine B subtilis => CO2 + 0.01 Phosphatidylethanolamine B subtilis  (cytosol)
   Genes: psd [BSU02290]

20. Glycerol 3 phosphate O acyltransferase
   0.07 Iso C170 CoA + 0.17 Anteiso C170 CoA + 0.01 Iso C140 CoA + 0.2 Iso C150 CoA + 0.34 Anteiso C150 CoA + 0.05 Iso C160 CoA + Glycerol 3-phosphate + 0.1 Palmitoyl-CoA (n-C16:0CoA) + 0.03 Stearyl CoA n C180CoA + 0.03 Tetradecanoyl-CoA (n-C14:0CoA) => 0.01 1 Acyl sn glycerol 3 phsophate + Coenzyme A  (cytosol)

21. Fatty acid  CoA ligase  Iso C150
   ATP + Coenzyme A + Fatty acid (Iso-C15:0) => AMP + Iso C150 CoA + Diphosphate  (cytosol)
   Genes: yhfT [BSU10360] or ldeI [BSU18250] or lcfA [BSU28560] or lcfB [BSU10270]

22. Acyl CoA dehydrogenase  decanoyl CoA, EC 1.3.99.3
   Trans-Dec-2-enoyl-CoA + H+ + Nicotinamide adenine dinucleotide - reduced => Decanoyl CoA + Nicotinamide adenine dinucleotide  (cytosol)
   Genes: acdA [BSU37170] or mmgC [BSU24150]

23. Acetyl CoA C acyltransferase  decanoyl CoA, EC 2.3.1.16
   Acetyl-CoA + Decanoyl CoA => 3-Oxododecanoyl-CoA + Coenzyme A  (cytosol)
   Genes: fadA [BSU32830]

24. Acyl-CoA dehydrogenase (hexadecanoyl-CoA)
   H+ + Trans-Hexadec-2-enoyl-CoA + Nicotinamide adenine dinucleotide - reduced => Nicotinamide adenine dinucleotide + Palmitoyl-CoA (n-C16:0CoA)  (cytosol)
   Genes: mmgC [BSU24150] or acdA [BSU37170]

25. Fatty acid  CoA ligase  Iso C170
   ATP + Coenzyme A + Fatty acid (Iso-C17:0) => AMP + Iso C170 CoA + Diphosphate  (cytosol)
   Genes: yhfT [BSU10360] or ldeI [BSU18250] or lcfB [BSU10270] or lcfA [BSU28560]

26. Fatty acid  CoA ligase  anteiso C170
   ATP + Coenzyme A + Fatty acid (Anteiso-C17:0) => AMP + Anteiso C170 CoA + Diphosphate  (cytosol)
   Genes: lcfA [BSU28560] or lcfB [BSU10270] or yhfT [BSU10360] or ldeI [BSU18250]

27. Fatty acid  CoA ligase  anteiso C150
   ATP + Coenzyme A + Fatty acid (Anteiso-C15:0) => AMP + Anteiso C150 CoA + Diphosphate  (cytosol)
   Genes: lcfA [BSU28560] or ldeI [BSU18250] or yhfT [BSU10360] or lcfB [BSU10270]

28. Fatty acid  CoA ligase  Iso C160
   ATP + Coenzyme A + Fatty acid (iso-C16:0) => AMP + Iso C160 CoA + Diphosphate  (cytosol)
   Genes: lcfB [BSU10270] or yhfT [BSU10360] or ldeI [BSU18250] or lcfA [BSU28560]

Genes: fadA, plsC, pgsA, pssA, clsB, clsC, clsA, fadN, mmgB, ldeF, fadB, BG12900, psd, ugtP, ldeI, yhfT, lcfA, lcfB, acdA, mmgC, cdsA